Nucleotide Salvage Pathway in Homo sapiens
Subsystem of NCI_ADR_RES_Zielinski_2017_core (PhysiCelldFBA/dfba_sbml_models), a genome-scale metabolic model of Homo sapiens. It holds 17 reactions and 14 genes.
The model file names no subsystems; reactions are grouped by the subsystem or pathway that their identifiers have in BiGG, VMH, KEGG or MetaCyc, so a group may be only a fragment of its pathway.

1. adenylate kinase, EC 2.7.4.3
   AMP + ATP <=> 2 ADP  (cytosol)
   Genes: AK1 or AK5 or AK5 or AK7

2. adentylate kinase (GTP), EC 2.7.4.10, 2.7.4.4
   AMP + GTP <=> ADP + GDP  (cytosol)
   Genes: AK5 or AK5

3. guanylate kinase (GMP:ATP), EC 2.7.4.8
   ATP + GMP <=> ADP + GDP  (cytosol)
   Genes: GUK1

4. nucleoside-diphosphate kinase (ATP:GDP), EC 2.7.4.6
   ATP + GDP <=> ADP + GTP  (cytosol)
   Genes: (NME1 and NME2) or (NME1 and NME2) or NME3 or NME7 or NME6 or NME7

5. nucleoside-diphosphate kinase (ATP:UDP), EC 2.7.4.6
   ATP + UDP <=> ADP + UTP  (cytosol)
   Genes: (NME1 and NME2) or (NME1 and NME2) or NME3 or NME6 or NME7 or NME7

6. nucleoside-diphosphate kinase (ATP:CDP), EC 2.7.4.6
   ATP + CDP <=> ADP + CTP  (cytosol)
   Genes: (NME1 and NME2) or (NME1 and NME2) or NME3 or NME6 or NME7 or NME7

7. ribonucleoside-diphosphate reductase (ADP), EC 1.17.4.1
   ADP + Reduced thioredoxin => dADP + H2O + Oxidized thioredoxin  (cytosol)
   Genes: RRM1 and RRM2

8. nucleoside-diphosphate kinase (ATP:dADP), EC 2.7.4.6
   ATP + dADP <=> ADP + dATP  (cytosol)
   Genes: (NME1 and NME2) or (NME1 and NME2) or NME3 or NME6 or NME7 or NME7

9. ribonucleoside-diphosphate reductase (GDP), EC 1.17.4.1
   GDP + Reduced thioredoxin => dGDP + H2O + Oxidized thioredoxin  (cytosol)
   Genes: RRM1 and RRM2

10. nucleoside-diphosphate kinase (ATP:dGDP), EC 2.7.4.6
   ATP + dGDP <=> ADP + dGTP  (cytosol)
   Genes: (NME1 and NME2) or (NME1 and NME2) or NME3 or NME6 or NME7 or NME7

11. ribonucleoside-diphosphate reductase (CDP), EC 1.17.4.1
   CDP + Reduced thioredoxin => dCDP + H2O + Oxidized thioredoxin  (cytosol)
   Genes: RRM1 and RRM2

12. nucleoside-diphosphate kinase (ATP:dCDP), EC 2.7.4.6
   ATP + dCDP <=> ADP + dCTP  (cytosol)
   Genes: (NME1 and NME2) or (NME1 and NME2) or NME3 or NME6 or NME7 or NME7

13. ribonucleoside-diphosphate reductase (UDP), EC 1.17.4.1
   Reduced thioredoxin + UDP => dUDP + H2O + Oxidized thioredoxin  (cytosol)
   Genes: RRM1 and RRM2

14. thymidylate synthase, EC 2.1.1.45
   dUMP + 5,10-Methylenetetrahydrofolate => 7,8-Dihydrofolate + dTMP  (cytosol)
   Genes: TYMS

15. dTMP kinase, EC 2.7.4.12, 2.7.4.13, 2.7.4.9
   ATP + dTMP <=> ADP + dTDP  (cytosol)
   Genes: DTYMK

16. nucleoside-diphosphate kinase (ATP:dTDP), EC 2.7.4.6
   ATP + dTDP <=> ADP + dTTP  (cytosol)
   Genes: (NME1 and NME2) or (NME1 and NME2) or NME3 or NME6 or NME7 or NME7

17. UMP kinase, EC 2.7.4.14, 2.7.4.22, 2.7.4.4
   ATP + UMP <=> ADP + UDP  (cytosol)
   Genes: CMPK1